output_orthofinder_from_ec042 (PaulineGHG/aucomana): L-tryptophan biosynthesis
Organism: an organism or community that the file does not name
6 reactions and 5 genes.

- chorismate + L-glutamine <=> H+ + anthranilate + L-glutamate + pyruvate in the cytosol. anthranilate synthase, encoded by (UTI89_C1533) or (UTI89_C1532).
- N-(5-phosphoribosyl)-anthranilate + diphosphate <=> anthranilate + 5-phospho-α-D-ribose 1-diphosphate in the cytosol. anthranilate synthase component II [includes: glutamine amidotransferase; anthranilate phosphoribosyltransferase], encoded by UTI89_C1532.
- N-(5-phosphoribosyl)-anthranilate => 1-(2-carboxyphenylamino)-1-deoxy-D-ribulose 5-phosphate in the cytosol. tryptophan biosynthesis protein [includes: indole-3-glycero phosphate synthase; N-(5'-phospho ribosyl)anthranilate isomerase], encoded by UTI89_C1531.
- H+ + 1-(2-carboxyphenylamino)-1-deoxy-D-ribulose 5-phosphate => (1S,2R)-1-C-(indol-3-yl)glycerol 3-phosphate + CO2 + H2O in the cytosol. tryptophan biosynthesis protein [includes: indole-3-glycero phosphate synthase; N-(5'-phospho ribosyl)anthranilate isomerase], encoded by UTI89_C1531.
- (1S,2R)-1-C-(indol-3-yl)glycerol 3-phosphate <=> indole + D-glyceraldehyde 3-phosphate in the cytosol. tryptophan synthase, encoded by (UTI89_C1529) or (UTI89_C1530).
- L-serine + indole => L-tryptophan + H2O in the cytosol. tryptophan synthase, encoded by (UTI89_C1529) or (UTI89_C1530).

Genes: UTI89_C1533, UTI89_C1532, UTI89_C1531, UTI89_C1529, UTI89_C1530